Urea cycle in Bifidobacterium gallicum DSM 20093
Subsystem of AGORA 1.03 Bifidobacterium gallicum DSM 20093, a genome-scale metabolic model of Bifidobacterium gallicum DSM 20093. It holds 4 reactions and 3 genes.

1. N-acetylglutamate synthase (ACGS), EC 2.3.1.1
   Acetyl-CoA + L-glutamate(1-) => N-acetyl-L-glutamate(2-) + Coenzyme A + proton  (cytosol)
   Genes: 561180.4.peg.660

2. N-acetyl-g-glutamyl-phosphate reductase (AGPR), EC 1.2.1.38
   2-acetamido-5-oxopentanoate + Nicotinamide adenine dinucleotide phosphate + hydrogenphosphate <=> N-acetyl-L-gamma-glutamyl phosphate(3-) + proton + Nicotinamide adenine dinucleotide phosphate - reduced  (cytosol)
   Genes: 561180.4.peg.661

3. L-Glutamate 5-Semialdehyde Dehydratase (Spontaneous) (G5SADs)
   L-Glutamate 5-semialdehyde => 1-Pyrroline-5-carboxylate + Water + proton  (cytosol)

4. ornithine carbamoyltransferase (OCBT), EC 2.1.3.3
   Carbamoyl phosphate + Ornithine <=> L-citrulline + proton + hydrogenphosphate  (cytosol)
   Genes: 561180.4.peg.657

Genes: 561180.4.peg.660, 561180.4.peg.661, 561180.4.peg.657